# Cardiolipin Biosynthesis CL(18:0/20:1(11Z)/20:1(11Z)/22:0) (SMP0099297, PW100320)

Organism: Drosophila melanogaster
Category: Metabolite Pathway / Metabolic

## Steps
1. NADH + Dihydroxyacetone phosphate + Hydrogen Ion => NAD + Glycerol 3-phosphate; catalyst: Glycerol-3-phosphate dehydrogenase [NAD(+)], cytoplasmic (Gpdh)
2. Stearoyl-CoA + Glycerol 3-phosphate => Coenzyme A + LPA(18:0/0:0); catalyst: BcDNA.GH07066 (mino)
3. LPA(18:0/0:0) + Gondoyl-CoA => Coenzyme A + PA(18:0/20:1(11Z)); catalyst: 1-acyl-sn-glycerol-3-phosphate acyltransferase (Agpat1)
4. Transport: PA(18:0/20:1(11Z)) [Mitochondrial Outer Membrane] => PA(18:0/20:1(11Z)) [Mitochondrial Inner Membrane]
5. Cytidine triphosphate + PA(18:0/20:1(11Z)) => CDP-DG(18:0/20:1(11Z)) + Pyrophosphate; catalyst: Phosphatidate cytidylyltransferase (CdsA-RA); EC 2.7.7.41
6. CDP-DG(18:0/20:1(11Z)) + Glycerol 3-phosphate => Cytidine monophosphate + PGP(18:0/20:1(11Z)); catalyst: CDP-diacylglycerol--glycerol-3-phosphate 3-phosphatidyltransferase (PL D); EC 2.7.8.5
7. Water + PGP(18:0/20:1(11Z)) => PG(18:0/20:1(11Z)) + Phosphate; catalyst: Phosphatidylglycerophosphatase and protein-tyrosine phosphatase 1 (PTPMT1)
8. CDP-DG(20:1(11Z)/22:0) + PG(18:0/20:1(11Z)) => CL(18:0/20:1(11Z)/20:1(11Z)/22:0) + Cytidine monophosphate; catalyst: Probable cardiolipin synthase (CMP-forming) (CLS)

## Linked pathways
Glycolysis via Dihydroxyacetone phosphate

## Proteins
Phosphatidate cytidylyltransferase (CdsA-RA, B6IDT4); BcDNA.GH07066 (mino, Q9Y137); 1-acyl-sn-glycerol-3-phosphate acyltransferase (Agpat1, Q9VYJ4); Glycerol-3-phosphate dehydrogenase [NAD(+)], cytoplasmic (Gpdh, Q9VML0); CDP-diacylglycerol--glycerol-3-phosphate 3-phosphatidyltransferase (PL D, Q9VE36); Phosphatidylglycerophosphatase and protein-tyrosine phosphatase 1 (PTPMT1, Q9VCI6); Probable cardiolipin synthase (CMP-forming) (CLS, Q9VBN4)

## Metabolites
CDP-DG(18:0/20:1(11Z)); CDP-DG(20:1(11Z)/22:0); CL(18:0/20:1(11Z)/20:1(11Z)/22:0); Coenzyme A; Cytidine monophosphate; Cytidine triphosphate; Dihydroxyacetone phosphate; Glycerol 3-phosphate; Gondoyl-CoA; Hydrogen Ion; LPA(18:0/0:0); NAD; NADH; PA(18:0/20:1(11Z)); PG(18:0/20:1(11Z)); PGP(18:0/20:1(11Z)); Phosphate; Pyrophosphate; Stearoyl-CoA; Water

## Summary
Cardiolipin (CL) is an important component of the inner mitochondrial membrane where it constitutes about 20% of the total lipid composition. It is essential for the optimal function of numerous enzymes that are involved in mitochondrial energy metabolism (Wikipedia). Cardiolipin biosynthesis occurs mainly in the mitochondria, but there also exists an alternative synthesis route for CDP-diacylglycerol that takes place in the endoplasmic reticulum. This second route may supplement this pathway. All membrane-localized enzymes are coloured dark green in the image. First, dihydroxyacetone phosphate (or glycerone phosphate) from glycolysis is used by the cytosolic enzyme glycerol-3-phosphate dehydrogenase [NAD(+)] to synthesize sn-glycerol 3-phosphate. Second, the mitochondrial outer membrane enzyme glycerol-3-phosphate acyltransferase esterifies an acyl-group to the sn-1 position of sn-glycerol 3-phosphate to form 1-acyl-sn-glycerol 3-phosphate (lysophosphatidic acid or LPA). Third, the enzyme 1-acyl-sn-glycerol-3-phosphate acyltransferase converts LPA into phosphatidic acid (PA or 1,2-diacyl-sn-glycerol 3-phosphate) by esterifying an acyl-group to the sn-2 position of the glycerol backbone. PA is then transferred to the inner mitochondrial membrane to continue cardiolipin synthesis. Fourth, magnesium-dependent phosphatidate cytidylyltransferase catalyzes the conversion of PA into CDP-diacylglycerol. Fifth, CDP-diacylglycerol--glycerol-3-phosphate 3-phosphatidyltransferase synthesizes phosphatidylglycerophosphate (PGP). Sixth, phosphatidylglycerophosphatase and protein-tyrosine phosphatase dephosphorylates PGP to form phosphatidylglycerol (PG). Last, cardiolipin synthase catalyzes the synthesis of cardiolipin by transferring a phosphatidyl group from a second CDP-diacylglycerol to PG. It requires a divalent metal cation cofactor.

## References
PMID 21676256, PMID 22409430, PMID 21985965, PMID 10731132, PMID 12537568, PMID 12537572